Pyrimidine metabolism in an organism or community that the file does not name
Subsystem of bc1012 (lanl/metconsin), a genome-scale metabolic model of an organism or community that the file does not name. It holds 12 reactions and 3 genes.
The model file names no subsystems; reactions are grouped by the subsystem or pathway that their identifiers have in BiGG, VMH, KEGG or MetaCyc, so a group may be only a fragment of its pathway.

1. Uridine ribohydrolase, EC 3.2.2.3, 3.2.2.8
   H2O + Uridine <-> Uracil + D-Ribose  (cytosol)
   Genes: AOLJGMBJ_00162

2. uracil hydro-lyase (adding D-ribose 5-phosphate;pseudouridine-5'-phosphate-forming), EC 4.2.1.70, 3.2.-.-
   Uracil + ribose-5-phosphate -> H2O + Pseudouridine 5'-phosphate  (cytosol)
   Genes: AOLJGMBJ_02630

3. Cytidine ribohydrolase, EC 3.2.2.3, 3.2.2.8
   H2O + Cytidine <-> D-Ribose + Cytosine  (cytosol)
   Genes: AOLJGMBJ_00162

4. R09982
   (2Z)-3-aminoprop-2-enoate -> (2Z)-3-aminoprop-2-eneperoxoic acid  (cytosol)
   Genes: AOLJGMBJ_05656

5. UDP-glucose glucophosphohydrolase, EC 3.6.1.45, 3.6.1.8, 3.6.1.9
   UMP + Glucose-1-phosphate + 2 H+ -> H2O + UDP-glucose  (cytosol)

6. ATP:UDP phosphotransferase, EC 2.7.4.6
   ATP + UDP -> UTP + ADP  (cytosol)

7. ATP:deoxycitidine 5'-phosphotransferase, EC 2.7.1.74, 2.7.1.145
   ATP + Deoxycytidine -> ADP + H+ + dCMP  (cytosol)

8. ATP:dCMP phosphotransferase, EC 2.7.4.14, 2.7.4.25
   H+ + ATP + dCMP -> ADP + dCDP  (cytosol)

9. ATP:dCDP phosphotransferase, EC 2.7.4.6
   ATP + dCDP -> dCTP + ADP  (cytosol)

10. ATP:CMP phosphotransferase, EC 2.7.4.14, 2.7.4.25
   CMP + H+ + ATP -> ADP + CDP  (cytosol)

11. ATP:CDP phosphotransferase, EC 2.7.4.6
   ATP + CDP -> CTP + ADP  (cytosol)

12. ATP:dTDP phosphotransferase, EC 2.7.4.6
   dTDP + ATP -> TTP + ADP  (cytosol)

Genes: AOLJGMBJ_02630, AOLJGMBJ_00162, AOLJGMBJ_05656